Phenylethylamine Metabolism (SMP0469378)

Organism: Prevotella ruminicola 23
Category: Metabolite Pathway / Metabolic
Propagated by homology from SMP0002041

Summary
The process of phenylethylamine metabolism starts with 2-phenylethylamine interacting with an oxygen molecule and a water molecule in the periplasmic space through a phenylethylamine oxidase. This reaction results in the release of a hydrogen peroxide, ammonium and phenylacetaldehyde. Phenylacetaldehyde is introduced into the cytosol and degraded into phenylacetate by reaction with a phenylacetaldehyde dehydrogenase. This reaction involves phenylacetaldehyde interacting with NAD, and a water molecule and then resulting in the release of NADH, and 2 hydrogen ion. Phenylacetate is then degraded. The first step involves phenylacetate interacting with an coenzyme A and an ATP driven phenylacetate-CoA ligase resulting in the release of a AMP, a diphosphate and a phenylacetyl-CoA. This resulting compound the interacts with a hydrogen ion, NADPH, and oxygen molecule through a ring 1,2-phenylacetyl-CoA epoxidase protein complex resulting in the release of a water molecule, an NADP and a 2-(1,2-epoxy-1,2-dihydrophenyl)acetyl-CoA. This compound is then metabolized by a ring 1,2 epoxyphenylacetyl-CoA isomerase resulting in a 2-oxepin-2(3H)-ylideneacetyl-CoA. This compound is then hydrolated through a oxepin-CoA hydrolase resulting in a 3-oxo-5,6-didehydrosuberyl-CoA semialdehyde. This commpound then interacts with a water molecule and NADP driven 3-oxo-5,6-dehydrosuberyl-CoA semialadehyde dehydrogenase resulting in 2 hydrogen ions, a NADPH and a 3-oxo-5,6-didehydrosuberyl-CoA. The resulting compound interacts with a coenzyme A and a 3-oxo-5,6 dehydrosuberyl-CoA thiolase resulting in an acetyl-CoA and a 2,3-didehydroadipyl-CoA. This resulting compound is the hydrated by a 2,3-dehydroadipyl-CoA hydratas resulting in a 3-hydroxyadipyl-CoA whuch is dehydrogenated through an NAD driven 3-hydroxyadipyl-CoA dehydrogenase resulting in a NADH, a hydrogen ion and a 3-oxoadipyl-CoA. The latter compound then interacts with conezyme A through a beta-ketoadipyl-CoA thiolase resulting in an acetyl-CoA and a succinyl-CoA. The succinyl-CoA is then integrated into the TCA cycle.